One subsystem of EMBL GEMs Desulfotomaculum guttoideum DSM 4024, a genome-scale metabolic model of Desulfotomaculum guttoideum DSM 4024: 19 reactions and 16 genes.
The model file names no subsystems; reactions are grouped by the subsystem or pathway that their identifiers have in BiGG, VMH, KEGG or MetaCyc, so a group may be only a fragment of its pathway.

1. D-alanine-D-alanine dipeptidase, EC 3.4.13.22
   D-Alanyl-D-alanine + H2O → 2 D-Alanine  (cytosol)
   Genes: WP_092243096.1

2. L-alanyl-gamma-L-glutamate peptidase, EC 3.4.13.18
   L-alanine-L-glutamate + H2O → L-Alanine + L-Glutamate  (cytosol)
   Genes: WP_092246460.1

3. Murein D,D-endopeptidase (murein4px4px4p) (periplasm)
   H2O + Three disacharide linked murein units (tetrapeptide crosslinked tetrapeptide (A2pm->D-ala) & tetrapeptide corsslinked tetrapeptide (A2pm->D-ala)) (middle of chain) → Three disacharide linked murein units (tetrapeptide crosslinked tetrapeptide (A2pm->D-ala), one uncrosslinked tetrapaptide) (middle of chain)  (periplasm)

4. Murein lytic transglycosylase (murein4px4p4p) (periplasm)
   Three disacharide linked murein units (tetrapeptide crosslinked tetrapeptide (A2pm->D-ala), one uncrosslinked tetrapaptide) (middle of chain) → N-Acetyl-D-glucosamine(anhydrous)N-Acetylmuramyl-tetrapeptide + Two disacharide linked murein units, tetrapeptide corsslinked tetrapeptide (A2pm->D-ala) (middle of chain)  (periplasm)
   Genes: WP_092246386.1

5. N-Acetyl-D-glucosamine(anhydrous)N-Acetylmuramyl-tetrapeptide amidase (periplasm)
   N-Acetyl-D-glucosamine(anhydrous)N-Acetylmuramyl-tetrapeptide + H2O → L-alanine-D-glutamate-meso-2,6-diaminoheptanedioate-D-alanine + N-Acetyl-D-glucosamine(anhydrous)N-Acetylmuramic acid  (periplasm)
   Genes: WP_092241796.1 or WP_092248441.1

6. Tetrapeptide (LalaDgluMdapDala) transport via ABC system (periplasm)
   ATP [cytosol] + H2O [cytosol] + L-alanine-D-glutamate-meso-2,6-diaminoheptanedioate-D-alanine [periplasm] → L-alanine-D-glutamate-meso-2,6-diaminoheptanedioate-D-alanine [cytosol] + ADP [cytosol] + H+ [cytosol] + Phosphate [cytosol]
   Genes: (WP_025232842.1 and WP_025233275.1 and WP_092246299.1 and WP_092249113.1 and WP_092249119.1) or (WP_025232842.1 and WP_092242328.1 and WP_092246299.1 and WP_092249113.1 and WP_092249119.1) or (WP_025232842.1 and WP_092246299.1 and WP_092249113.1 and WP_092249119.1 and WP_092250324.1)

7. Tetrapeptide L,D-carboxypeptidase
   L-alanine-D-glutamate-meso-2,6-diaminoheptanedioate-D-alanine + H2O → L-alanine-D-glutamate-meso-2,6-diaminoheptanedioate + D-Alanine  (cytosol)

8. UDP-N-acetylmuramate:L-alanyl-gamma-D-glutamyl-meso-diaminopimelate ligase
   L-alanine-D-glutamate-meso-2,6-diaminoheptanedioate + ATP + UDP-N-acetylmuramate → ADP + H+ + Phosphate + UDP-N-acetylmuramoyl-L-alanyl-D-gamma-glutamyl-meso-2,6-diaminopimelate  (cytosol)

9. GlcNAc-anhMurNAc tetrapeptide transport in via proton symport (periplasm)
   N-Acetyl-D-glucosamine(anhydrous)N-Acetylmuramyl-tetrapeptide [periplasm] + H+ [periplasm] → N-Acetyl-D-glucosamine(anhydrous)N-Acetylmuramyl-tetrapeptide [cytosol] + H+ [cytosol]

10. N-Acetyl-D-glucosamine(anhydrous)N-Acetylmuramyl-tetrapeptide amidase
   N-Acetyl-D-glucosamine(anhydrous)N-Acetylmuramyl-tetrapeptide + H2O → L-alanine-D-glutamate-meso-2,6-diaminoheptanedioate-D-alanine + N-Acetyl-D-glucosamine(anhydrous)N-Acetylmuramic acid  (cytosol)
   Genes: WP_092241796.1 or WP_092248441.1

11. N-Acetyl-D-glucosamine(anhydrous)N-Acetylmuramyl beta -1,4-N-acetylglucosaminidase
   N-Acetyl-D-glucosamine(anhydrous)N-Acetylmuramic acid + H2O → N-Acetyl-D-glucosamine + 1,6-anhydrous-N-Acetylmuramate  (cytosol)
   Genes: WP_092246463.1

12. N-acetylglucosamine kinase, EC 2.7.1.59
   N-Acetyl-D-glucosamine + ATP → N-Acetyl-D-glucosamine 6-phosphate + ADP + H+  (cytosol)

13. 1,6-anhydrous-N-Acetylmuramate kinase
   1,6-anhydrous-N-Acetylmuramate + ATP + H2O → N-acetylmuramate 6-phosphate + ADP + H+  (cytosol)

14. Murein D,D-endopeptidase (murein4px4p) (periplasm)
   H2O + Two disacharide linked murein units, tetrapeptide corsslinked tetrapeptide (A2pm->D-ala) (middle of chain) → Two linked disacharide tetrapeptide murein units (uncrosslinked, middle of chain)  (periplasm)

15. Murein lytic transglycosylase (murein4p4p) (periplasm)
   Two linked disacharide tetrapeptide murein units (uncrosslinked, middle of chain) → 2 N-Acetyl-D-glucosamine(anhydrous)N-Acetylmuramyl-tetrapeptide  (periplasm)
   Genes: WP_092246386.1

16. Murein L,D-endopeptidase (murein5px3p) (periplasm)
   H2O + Two disacharide linked murein units, pentapeptide corsslinked tripeptide (A2pm->A2pm) (middle of chain) → Two linked disacharide pentapeptide and tripeptide murein units (uncrosslinked, middle of chain)  (periplasm)
   Genes: WP_092240239.1 or WP_092240417.1

17. Murein lytic transglycosylase (murein4p3p) (periplasm)
   Two linked disacharide tetrapeptide and tripeptide murein units (uncrosslinked, middle of chain) → N-Acetyl-D-glucosamine(anhydrous)N-Acetylmuramyl-tripeptide + N-Acetyl-D-glucosamine(anhydrous)N-Acetylmuramyl-tetrapeptide  (periplasm)
   Genes: WP_092246386.1

18. N-Acetyl-D-glucosamine(anhydrous)N-Acetylmuramyl-tripeptide amidase (periplasm)
   N-Acetyl-D-glucosamine(anhydrous)N-Acetylmuramyl-tripeptide + H2O → L-alanine-D-glutamate-meso-2,6-diaminoheptanedioate + N-Acetyl-D-glucosamine(anhydrous)N-Acetylmuramic acid  (periplasm)
   Genes: WP_092241796.1 or WP_092248441.1

19. Tripeptide (LalaDgluMdap) transport via ABC system (periplasm)
   ATP [cytosol] + H2O [cytosol] + L-alanine-D-glutamate-meso-2,6-diaminoheptanedioate [periplasm] → L-alanine-D-glutamate-meso-2,6-diaminoheptanedioate [cytosol] + ADP [cytosol] + H+ [cytosol] + Phosphate [cytosol]
   Genes: (WP_025232842.1 and WP_025233275.1 and WP_092242952.1 and WP_092246299.1 and WP_092249113.1) or (WP_025232842.1 and WP_092242328.1 and WP_092242952.1 and WP_092246299.1 and WP_092249113.1) or (WP_025232842.1 and WP_092242952.1 and WP_092246299.1 and WP_092249113.1 and WP_092250324.1)

Genes: WP_025232842.1, WP_025233275.1, WP_092242952.1, WP_092246299.1, WP_092249113.1, WP_092242328.1, WP_092250324.1, WP_092249119.1, WP_092241796.1, WP_092248441.1, WP_092246463.1, WP_092243096.1, WP_092246460.1, WP_092240239.1, WP_092240417.1, WP_092246386.1

Subsystem: Murein Recycling